Cardiolipin Biosynthesis CL(a-13:0/i-12:0/a-13:0/a-17:0) (SMP0045278, PW046183)

Organism: Homo sapiens
Category: Disease

Description
Cardiolipin (CL) is an important component of the inner mitochondrial membrane where it constitutes about 20% of the total lipid composition. It is essential for the optimal function of numerous enzymes that are involved in mitochondrial energy metabolism. (Wikipedia) Cardiolipin biosynthesis occurs mainly in the mitochondria, but there also exists an alternative synthesis route for CDP-diacylglycerol that takes place in the endoplasmic reticulum. This second route may supplement this pathway. All membrane-localized enzymes are coloured dark green in the image. First, dihydroxyacetone phosphate (or glycerone phosphate) from glycolysis is used by the cytosolic enzyme glycerol-3-phosphate dehydrogenase [NAD(+)] to synthesize sn-glycerol 3-phosphate. Second, the mitochondrial outer membrane enzyme glycerol-3-phosphate acyltransferase esterifies an acyl-group to the sn-1 position of sn-glycerol 3-phosphate to form 1-acyl-sn-glycerol 3-phosphate (lysophosphatidic acid or LPA). Third, the enzyme 1-acyl-sn-glycerol-3-phosphate acyltransferase converts LPA into phosphatidic acid (PA or 1,2-diacyl-sn-glycerol 3-phosphate) by esterifying an acyl-group to the sn-2 position of the glycerol backbone. PA is then transferred to the inner mitochondrial membrane to continue cardiolipin synthesis. Fourth, magnesium-dependent phosphatidate cytidylyltransferase catalyzes the conversion of PA into CDP-diacylglycerol. Fifth, CDP-diacylglycerol--glycerol-3-phosphate 3-phosphatidyltransferase synthesizes phosphatidylglycerophosphate (PGP). Sixth, phosphatidylglycerophosphatase and protein-tyrosine phosphatase dephosphorylates PGP to form phosphatidylglycerol (PG). Last, cardiolipin synthase catalyzes the synthesis of cardiolipin by transferring a phosphatidyl group from a second CDP-diacylglycerol to PG. It requires a divalent metal cation cofactor. Newly synthesized cardiolipins undergo remodeling, a process carried out by the enzyme tafazzin. A mutated tafazzin gene disrupts this post-synthetic remodeling and causes Barth syndrome (BTHS), an X-linked human disease (PMID: 16973164). BTHS patients seem to lack acyl specificity and consequently, many potential cardiolipin species can exist (PMID: 16226238).

Steps
1. NADH + Dihydroxyacetone phosphate + Hydrogen Ion => NAD + Glycerol 3-phosphate; catalyst: Glycerol-3-phosphate dehydrogenase [NAD(+)], cytoplasmic (GPD1)
2. Anteisotridecanoyl-CoA + Glycerol 3-phosphate => Coenzyme A + LPA(a-13:0/0:0); catalyst: Glycerol-3-phosphate acyltransferase 1, mitochondrial (GPAM)
3. Isododecanoyl-CoA + LPA(a-13:0/0:0) => Coenzyme A + PA(a-13:0/i-12:0); catalyst: 1-acyl-sn-glycerol-3-phosphate acyltransferase epsilon (AGPAT5)
4. PA(a-13:0/i-12:0) + Cytidine triphosphate => CDP-DG(a-13:0/i-12:0) + Pyrophosphate; catalyst: Phosphatidate cytidylyltransferase 2 (CDS2); EC 2.7.7.41
5. CDP-DG(a-13:0/i-12:0) + Glycerol 3-phosphate => Cytidine monophosphate + PGP(a-13:0/i-12:0); catalyst: CDP-diacylglycerol--glycerol-3-phosphate 3-phosphatidyltransferase, mitochondrial (PGS1); EC 2.7.8.5
6. Water + PGP(a-13:0/i-12:0) => PG(a-13:0/i-12:0) + Phosphate; catalyst: Phosphatidylglycerophosphatase and protein-tyrosine phosphatase 1 (PTPMT1)
7. CDP-DG(a-13:0/a-17:0) + PG(a-13:0/i-12:0) => Cytidine monophosphate + CL(a-13:0/i-12:0/a-13:0/a-17:0); catalyst: Cardiolipin synthase (CRLS1)

Linked pathways
Glycolysis via Dihydroxyacetone phosphate

Proteins
Phosphatidate cytidylyltransferase 2 (CDS2, O95674); Cardiolipin synthase (CRLS1, Q9UJA2); CDP-diacylglycerol--glycerol-3-phosphate 3-phosphatidyltransferase, mitochondrial (PGS1, Q32NB8); Glycerol-3-phosphate acyltransferase 1, mitochondrial (GPAM, Q9HCL2); Glycerol-3-phosphate dehydrogenase [NAD(+)], cytoplasmic (GPD1, P21695); Phosphatidylglycerophosphatase and protein-tyrosine phosphatase 1 (PTPMT1, Q8WUK0); 1-acyl-sn-glycerol-3-phosphate acyltransferase epsilon (AGPAT5, Q9NUQ2)

Metabolites
Anteisotridecanoyl-CoA; CDP-DG(a-13:0/a-17:0); CDP-DG(a-13:0/i-12:0); CL(a-13:0/i-12:0/a-13:0/a-17:0); Coenzyme A; Cytidine monophosphate; Cytidine triphosphate; Dihydroxyacetone phosphate; Glycerol 3-phosphate; Hydrogen Ion; Isododecanoyl-CoA; LPA(a-13:0/0:0); NAD; NADH; PA(a-13:0/i-12:0); PG(a-13:0/i-12:0); PGP(a-13:0/i-12:0); Phosphate; Pyrophosphate; Water

References
PMID 16678169, PMID 21173190, PMID 22409430, PMID 18238778, PMID 16460752, PMID 24549054, PMID 7772607, PMID 14702039, PMID 17974005